Pyruvate Metabolism in Saccharomyces cerevisiae S288C
Subsystem of iMM904 (cselig/COBRApy_tools), a genome-scale metabolic model of Saccharomyces cerevisiae S288C. It holds 18 reactions and 21 genes.

1. acetyl CoA synthetase (ACSp), EC 6.2.1.1
   Acetate + ATP + Coenzyme A => Acetyl CoA + AMP + Diphosphate  (peroxisome)
   Genes: ACS1

2. alcohol dehydrogenase reverse rxn acetaldehyde ethanol mitochondrial (ALCD2irm), EC 1.1.1.1
   Acetaldehyde + H + Nicotinamide adenine dinucleotide reduced => Ethanol + Nicotinamide adenine dinucleotide  (mitochondria)
   Genes: ADH3

3. aldehyde dehydrogenase acetylaldehyde NAD mitochondrial (ALDD2xm), EC 1.2.1.3
   Acetaldehyde + H2O + Nicotinamide adenine dinucleotide => Acetate + 2 H + Nicotinamide adenine dinucleotide reduced  (mitochondria)
   Genes: ALD4

4. acetyl CoA synthetase (ACSm), EC 6.2.1.1
   Acetate + ATP + Coenzyme A => Acetyl CoA + AMP + Diphosphate  (mitochondria)
   Genes: ACS1

5. acetyl CoA hydrolase mitochondrial irreversible (ACOAHim), EC 3.1.2.1
   Acetyl CoA + H2O => Acetate + Coenzyme A + H  (mitochondria)
   Genes: ACH1

6. homocitrate synthase (HCITSm), EC 4.1.3.21
   Acetyl CoA + 2 Oxoglutarate + H2O => Coenzyme A + H + 2 Hydroxybutane 1 2 4 tricarboxylate  (mitochondria)

7. aldehyde dehydrogenase acetylaldehyde NADP mitochondrial (ALDD2ym), EC 1.2.1.4
   Acetaldehyde + H2O + Nicotinamide adenine dinucleotide phosphate => Acetate + 2 H + Nicotinamide adenine dinucleotide phosphate reduced  (mitochondria)
   Genes: ALD5 or ALD4

8. D lactate dehydrogenase mitochondrial (D_LACDm), EC 1.1.2.4
   2 Ferricytochrome c + D Lactate => 2 Ferrocytochrome c + Pyruvate  (mitochondria)
   Genes: (CYC1 and DLD2) or (CYC7 and DLD2)

9. formaldehyde dehydrogenase (FALDH), EC 1.2.1.1
   Formaldehyde + Reduced glutathione + Nicotinamide adenine dinucleotide <=> S Formylglutathione + H + Nicotinamide adenine dinucleotide reduced  (cytosol)
   Genes: SFA1

10. homocitrate synthase (HCITSn), EC 4.1.3.21
   Acetyl CoA + 2 Oxoglutarate + H2O => Coenzyme A + H + 2 Hydroxybutane 1 2 4 tricarboxylate  (nucleus)
   Genes: LYS21 or LYS20

11. L Lactate dehydrogenase cytosolicmitochondrial (L_LACD2cm), EC 1.1.2.3
   L Lactate [cytosol] + 2 Ferricytochrome c [mitochondria] => Pyruvate [cytosol] + 2 Ferrocytochrome c [mitochondria]
   Genes: (CYB2 and CYC7) or (CYB2 and CYC1)

12. pyruvate decarboxylase (PYRDC), EC 4.1.1.1
   H + Pyruvate => Acetaldehyde + CO2  (cytosol)
   Genes: PDC6 or PDC5 or PDC1

13. alcohol dehydrogenase reverse rxn acetaldehyde ethanol (ALCD2ir), EC 1.1.1.1
   Acetaldehyde + H + Nicotinamide adenine dinucleotide reduced => Ethanol + Nicotinamide adenine dinucleotide  (cytosol)
   Genes: ADH1 or ADH4 or ADH5

14. alcohol dehydrogenase forward rxn ethanol acetaldehyde (ALCD2if), EC 1.1.1.1
   Ethanol + Nicotinamide adenine dinucleotide => Acetaldehyde + H + Nicotinamide adenine dinucleotide reduced  (cytosol)
   Genes: ADH2

15. alcohol dehydrogenase ethanol (ALCD2x), EC 1.1.1.1
   Ethanol + Nicotinamide adenine dinucleotide <=> Acetaldehyde + H + Nicotinamide adenine dinucleotide reduced  (cytosol)
   Genes: SFA1

16. aldehyde dehydrogenase acetaldehyde NADP (ALDD2y), EC 1.2.1.4
   Acetaldehyde + H2O + Nicotinamide adenine dinucleotide phosphate => Acetate + 2 H + Nicotinamide adenine dinucleotide phosphate reduced  (cytosol)
   Genes: ALD6

17. acetyl CoA synthetase (ACS), EC 6.2.1.1
   Acetate + ATP + Coenzyme A => Acetyl CoA + AMP + Diphosphate  (cytosol)
   Genes: ACS2

18. pyruvate decarboxylase acetoin forming (PYRDC2), EC 4.1.1.1
   Acetaldehyde + H + Pyruvate => R Acetoin + CO2  (cytosol)
   Genes: PDC1 or PDC6 or PDC5

Genes: ACH1, ACS2, ACS1, ADH2, ADH1, ADH4, ADH5, ADH3, SFA1, ALD4, ALD6, ALD5, CYC1, DLD2, CYC7, LYS21, LYS20, CYB2, PDC6, PDC5, PDC1